One subsystem of 626932.184 (emmamglass/ProbioticsAndWomensHealth), a genome-scale metabolic model of Alistipes indistinctus: 42 reactions.
The model file names no subsystems; reactions are grouped by the subsystem or pathway that their identifiers have in BiGG, VMH, KEGG or MetaCyc, so a group may be only a fragment of its pathway.

1. Thiamine transport via diffusion (extracellular to periplasm)
   Thiamin [extracellular] <-> Thiamin [cytosol]

2. JM_Cre_733
   Oxaloacetate [extracellular] + H+ [extracellular] + Citrate [extracellular] <-> Oxaloacetate [cytosol] + H+ [cytosol] + Citrate [cytosol]

3. calcium (Ca+2) transport via diffusion (extracellular to periplasm)
   Ca2+ [extracellular] <-> Ca2+ [cytosol]

4. Vitamin B6 Transport (Plasma Membrane)
   Pyridoxol [extracellular] <-> Pyridoxol [cytosol]

5. Nicotinamide Transport
   Nicotinamide [extracellular] <-> Nicotinamide [cytosol]

6. nitrite Reductase (Ubiquinole-8, periplasm)
   Nitrite [extracellular] + 3 Ubiquinol-8 [extracellular] + H+ [extracellular] -> 3 Ubiquinone-8 [cytosol] + 2 H2O [cytosol] + NH3 [cytosol]

7. TRANS-RXN-227.cm
   Citrulline [extracellular] <-> Citrulline [cytosol]

8. L-tyrosine transport via diffusion (extracellular to periplasm)
   L-Tyrosine [extracellular] <-> L-Tyrosine [cytosol]

9. Trans-Rxnavi-26433.Ce.Brachyexp.2-Deoxyribose_2-Deoxyribose
   Thyminose [extracellular] <-> Thyminose [cytosol]

10. Biotin ABC transporter
   H2O [extracellular] + BIOT [extracellular] + ATP [cytosol] -> ADP [cytosol] + Phosphate [cytosol] + H+ [cytosol] + BIOT [cytosol]

11. L-proline transport via ABC system (periplasm), EC 3.6.3.22
   H2O [extracellular] + ATP [cytosol] + L-Proline [extracellular] -> ADP [cytosol] + Phosphate [cytosol] + H+ [cytosol] + L-Proline [cytosol]

12. Mg2+-Importing Atpase, EC 3.6.3.2, 7.2.2.m
   H2O [extracellular] + ATP [cytosol] + Mg [extracellular] -> ADP [cytosol] + Phosphate [cytosol] + H+ [cytosol] + Mg [cytosol]

13. deoxycytidine transport via diffusion (extracellular to periplasm)
   Deoxycytidine [extracellular] <-> Deoxycytidine [cytosol]

14. Light_rxn_1
   2 NADPH [cytosol] + O2 [cytosol] + 14 H+ [cytosol] -> 2 H2O [extracellular] + 2 NADP [cytosol] + 12 H+ [extracellular]

15. deoxyadenosine transport via diffusion (extracellular to periplasm)
   Deoxyadenosine [extracellular] <-> Deoxyadenosine [cytosol]

16. Cotransport of L-cysteine and H+
   2 L-Cysteine [extracellular] + 2 H+ [extracellular] <-> 2 H+ [cytosol] + 2 L-Cysteine [cytosol]

17. Cotransport of L-methionine and H+
   2 L-Methionine [extracellular] + 2 H+ [extracellular] <-> 2 L-Methionine [cytosol] + 2 H+ [cytosol]

18. Abc-Type Manganese Permease Complex, EC 3.6.3.35, 3.A.1.15.-, 7.2.2.c
   Mn2+ [extracellular] + H2O [extracellular] + ATP [cytosol] <-> Mn2+ [cytosol] + ADP [cytosol] + Phosphate [cytosol] + H+ [cytosol]

19. Chloride/Proton Antiport
   2 Cl- [extracellular] + H+ [extracellular] <-> H+ [cytosol] + 2 Cl- [cytosol]

20. cobalt (Co+2) transport via diffusion (extracellular to periplasm)
   Co2+ [extracellular] <-> Co2+ [cytosol]

21. Cotransport of L-phenylalanine and H+
   2 L-Phenylalanine [extracellular] + 2 H+ [extracellular] <-> 2 L-Phenylalanine [cytosol] + 2 H+ [cytosol]

22. tryptophan uptake
   L-Tryptophan [extracellular] <-> L-Tryptophan [cytosol]

23. Trithionate Reductase
   Trithionate [extracellular] + Ubiquinol-8 [extracellular] <-> Sulfite [cytosol] + H2S2O3 [cytosol] + Ubiquinone-8 [cytosol]

24. Folate Transport (Plasma Membrane)
   Folate [extracellular] <-> Folate [cytosol]

25. MAN6P transport in/out via proton symport
   D-mannose-6-phosphate [extracellular] + H+ [extracellular] <-> H+ [cytosol] + D-mannose-6-phosphate [cytosol]

26. Mannose-6-phosphate transport via phosphate antiport (periplasm)
   2 Phosphate [extracellular] + D-mannose-6-phosphate [extracellular] <-> 2 Phosphate [cytosol] + D-mannose-6-phosphate [cytosol]

27. Oxaloacetate Decarboxylase (na pump)
   Oxaloacetate [extracellular] + H+ [extracellular] + 2 Na+ [extracellular] <-> CO2 [cytosol] + Pyruvate [cytosol] + 2 Na+ [cytosol]

28. Riboflavin permease
   Riboflavin [extracellular] <-> Riboflavin [cytosol]

29. Nitrite Transport In Via Proton Symport, Reversible
   Nitrite [extracellular] + H+ [extracellular] <-> H+ [cytosol] + Nitrite [cytosol]

30. Cotransport of L-leucine and H+
   2 H+ [extracellular] + 2 L-Leucine [extracellular] <-> 2 H+ [cytosol] + 2 L-Leucine [cytosol]

31. Cotransport of L-histidine and H+
   2 H+ [extracellular] + 2 L-Histidine [extracellular] <-> 2 H+ [cytosol] + 2 L-Histidine [cytosol]

32. Monosaccharide-Transporting Atpase, EC 3.6.3.17
   Thyminose [extracellular] + H2O [extracellular] + ATP [cytosol] -> ADP [cytosol] + Phosphate [cytosol] + H+ [cytosol] + Thyminose [cytosol]

33. Nonpolar-Amino-Acid-Transporting Atpase, EC 3.6.3.22
   L-Valine [extracellular] + H2O [extracellular] + ATP [cytosol] -> ADP [cytosol] + Phosphate [cytosol] + H+ [cytosol] + L-Valine [cytosol]

34. L-Lysine Transport Out Via Proton Antiport Reversible
   L-Lysine [extracellular] + H+ [extracellular] <-> L-Lysine [cytosol] + H+ [cytosol]

35. Cotransport of L-glycine and H+
   2 Glycine [extracellular] + 2 H+ [extracellular] <-> 2 Glycine [cytosol] + 2 H+ [cytosol]

36. Cotransport of L-alanine and H+
   2 L-Alanine [extracellular] + 2 H+ [extracellular] <-> 2 L-Alanine [cytosol] + 2 H+ [cytosol]

37. sodium independent glutamine/arginine exchange
   L-Arginine [extracellular] + L-Glutamine [extracellular] <-> L-Arginine [cytosol] + L-Glutamine [cytosol]

38. Cotransport of L-serine and H+
   2 L-Serine [extracellular] + 2 H+ [extracellular] <-> 2 L-Serine [cytosol] + 2 H+ [cytosol]

39. Trans-Rxnbwi-115362.Ce.Maizeexp.Asn_Asn
   L-Asparagine [extracellular] <-> L-Asparagine [cytosol]

40. Nonpolar-Amino-Acid-Transporting Atpase, EC 3.6.3.22
   L-Isoleucine [extracellular] + H2O [extracellular] + ATP [cytosol] -> ADP [cytosol] + Phosphate [cytosol] + H+ [cytosol] + L-Isoleucine [cytosol]

41. Atp Phosphohydrolase (Polar-Amino-Acid-Importing), EC 3.6.3.21
   L-Threonine [extracellular] + H2O [extracellular] + ATP [cytosol] -> ADP [cytosol] + Phosphate [cytosol] + H+ [cytosol] + L-Threonine [cytosol]

42. aspartate-glutamate peroxisomal shuttle
   L-Glutamate [extracellular] + L-Aspartate [extracellular] <-> L-Glutamate [cytosol] + L-Aspartate [cytosol]

Subsystem: Transport